Organism: Bos taurus
Category: Metabolite Pathway / Metabolic
Propagated by homology from SMP0022181

## Summary
A triglyceride (TG, triacylglycerol, TAG, or triacylglyceride) is an ester derived from glycerol and three fatty acids. Triglycerides are the main constituents of body fat in humans and other animals, as well as vegetable fat. They are also present in the blood to enable the bidirectional transference of adipose fat and blood glucose from the liver, and are a major component of human skin oils. (Wikipedia) De novo biosynthesis of triglycerides is also known as the phosphatidic acid pathway, and it is mainly associated with the liver and adipose tissue. All membrane-localized enzymes are coloured dark green in the image. First, dihydroxyacetone phosphate (or glycerone phosphate) from glycolysis is used by the cytosolic enzyme glycerol-3-phosphate dehydrogenase [NAD(+)] to synthesize sn-glycerol 3-phosphate. Second, the mitochondrial outer membrane enzyme glycerol-3-phosphate acyltransferase esterifies an acyl-group to the sn-1 position of sn-glycerol 3-phosphate to form 1-acyl-sn-glycerol 3-phosphate (lysophosphatidic acid or LPA). The next three steps are localized to the endoplasmic reticulum membrane. The enzyme 1-acyl-sn-glycerol-3-phosphate acyltransferase converts LPA into phosphatidic acid (1,2-diacyl-sn-glycerol 3-phosphate) by esterifying an acyl-group to the sn-2 position of the glycerol backbone. Next, magnesium-dependent phosphatidate phosphatase catalyzes the conversion of phosphatidic acid into diacylglycerol. Last, the enzyme diacylglycerol O-acyltransferase synthesizes triacylglycerol from diacylglycerol and a fatty acyl-CoA.

## Proteins
Glycerol-3-phosphate dehydrogenase [NAD(+)], cytoplasmic (GPD1, Q5EA88)

## Metabolites
Coenzyme A; DG(18:1(9Z)/18:0/0:0); Dihydroxyacetone phosphate; Glycerol 3-phosphate; Hydrogen Ion; LysoPA(18:1(9Z)/0:0); NAD; NADH; Oleoyl-CoA; PA(18:1(9Z)/18:0); Phosphate; Stearoyl-CoA; TG(18:1(9Z)/18:0/18:1(9Z)); Water

## Reactions among these elements
1. Dihydroxyacetone phosphate + NADH => Glycerol 3-phosphate + NAD; catalyst: Glycerol-3-phosphate dehydrogenase [NAD(+)], cytoplasmic (GPD1)
2. Oleoyl-CoA + Glycerol 3-phosphate => Coenzyme A + LysoPA(18:1(9Z)/0:0); catalyst: Glycerol-3-phosphate acyltransferase (GNPAT), glycerol-3-phosphate acyltransferase
3. LysoPA(18:1(9Z)/0:0) + Stearoyl-CoA => Coenzyme A + PA(18:1(9Z)/18:0); catalyst: 1-Acyl-sn-glycerol-3-phosphate acyltransferase
4. PA(18:1(9Z)/18:0) + Water => DG(18:1(9Z)/18:0/0:0) + Phosphate; catalyst: Phosphatidate phosphatase
5. DG(18:1(9Z)/18:0/0:0) + Oleoyl-CoA => TG(18:1(9Z)/18:0/18:1(9Z)) + Coenzyme A; catalyst: Diacylglycerol O-acyltransferase

## References
PMID 16305752, PMID 16276094, PMID 11860120, PMID 19393038, PMID 11827942, PMID 12077321

Pathway: De Novo Triacylglycerol Biosynthesis TG(18:1(9Z)/18:0/18:1(9Z)) (SMP0155022)